Organism: Saccharomyces cerevisiae
Category: Metabolite Pathway / Metabolic

## Summary
The biosynthesis of cardiolipin (CL) begins in the endoplasmic reticulum. Glycerone phosphate interacts with an NADPH resulting in the release of NADP and glycerol 3-phosphate. Glycerol 3-phosphate reacts with glycerol-3-phosphate O-acyltransferase resulting in the release of 1-acyl-sn-glycerol 3-phosphate (lysophosphatidic acid or LysoPA). The resulting compound reacts with an acyl-CoA via lysophosphatidate acyltransferase, resulting in the release of a phosphatidic acid (PA or 1,2-diacyl-sn-glycerol 3-phosphate). Phosphatidic acid is transported to the mitochondrial outer membrane. Once in, it gets transported into the mitochondrial inner membrane. The phosphatidic acid reacts with cytidine triphosphate through a phosphatidate cytidyltransferase resulting in the release of a CDP-diacylglycerol (CDP-DG). The resulting compound reacts with a glycerol 3-phosphate through a CDP-diacylglycerol-glycerol-3-phosphate 3-phosphatidyltransferase resulting in the release of cytidine monophosphate and phosphatidylglycerophosphate (PGP). PGP reacts with phosphatidylglycerophosphatase GEP4 resulting in the release of phosphatidylglycerol (PG). PG reacts with a CDP-DG through a cardiolipin synthase resulting in the release of CL and cytidine monophosphate. Cardiolipin remodelling begins with the removal of an acyl chain to form 1-monolysocardiolipin (1-MLCL) via the lipase Cld1p. This is followed by the enzyme Taz1p transferring an acyl chain from a phospholipid (e.g. phosphatidylcholine) to reform cardiolipin.

## Proteins
Glycerol-3-phosphate O-acyltransferase 2 (GPT2, P36148); Glycerol-3-phosphate O-acyltransferase 1 (SCT1, P32784); acyl-CoA:lyso-phospholipid acyltransferase (ALE1, Q08548); Probable 1-acyl-sn-glycerol-3-phosphate acyltransferase (SLC1, P33333); Lipase 4 (TGL4, P36165); Lysophosphatidic acid:oleoyl-CoA acyltransferase 1 (LOA1, Q06508); Lipase 5 (TGL5, Q12043); CDP-diacylglycerol--glycerol-3-phosphate 3-phosphatidyltransferase (PGS1, P25578); Phosphatidate cytidylyltransferase, mitochondrial (TAM41, P53230); Phosphatidylglycerophosphatase GEP4, mitochondrial (GEP4, P38812); Protein UPS1, mitochondrial (UPS1, Q05776); Mitochondrial distribution and morphology protein 34 (MDM34, P53083); Phosphatidate cytidylyltransferase (CDS1, P38221); Mitochondrial distribution and morphology protein 35 (MDM35, O60200); Maintenance of mitochondrial morphology protein 1 (MMM1, P41800); Mitochondrial distribution and morphology protein 10 (MDM10, P18409); Mitochondrial distribution and morphology protein 12 (MDM12, Q92328); Cardiolipin synthase (CMP-forming) (CRD1, Q07560); lipase Cldp1 (CENPK1137D_3078, N1P9W4); transacylase Taz1p (CENPK1137D_1833, N1NWI7)

## Metabolites
(2E)-Hexadecenoyl-CoA; 1-MLCL(0:0/12:0/14:1(9Z)/14:1(9Z)); 1-palmitoylglycerol 3-phosphate; 2-MLCL(12:0/14:1(9Z)/14:1(9Z)/0:0); CDP-DG(12:0/14:1(9Z)); CDP-DG(14:1(9Z)/24:1(11Z)); CL(12:0/14:1(9Z)/14:1(9Z)/24:1(11Z)); Coenzyme A; Cytidine monophosphate; Cytidine triphosphate; Glycerol 3-phosphate; Glycerone phosphate; Hydrogen Ion; NADP; NADPH; PA(12:0/14:1(9Z)); PG(16:0/16:0); PGP(16:0/16:0); Palmityl-CoA; Phosphate; Pyrophosphate; Water

## Reactions
1. Hydrogen Ion + Glycerone phosphate + NADPH => NADP + Glycerol 3-phosphate
2. (2E)-Hexadecenoyl-CoA + Glycerol 3-phosphate => Coenzyme A + 1-palmitoylglycerol 3-phosphate; catalysed by Glycerol-3-phosphate O-acyltransferase (GPT2, SCT1)
3. Palmityl-CoA + 1-palmitoylglycerol 3-phosphate => Coenzyme A + PA(12:0/14:1(9Z)); catalysed by oleoyl-CoA: lysophosphatidate acyltransferase (LOA1, ALE1, TGL4, SLC1, TGL5)
4. Transport: PA(12:0/14:1(9Z)) [Mitochondrial Outer Membrane] => PA(12:0/14:1(9Z)) [Inner Membrane]; transporter: Ups1/Mdm35p heterodimer (UPS1, MDM35)
5. Transport: PA(12:0/14:1(9Z)) [Endoplasmic Reticulum] => PA(12:0/14:1(9Z)) [Mitochondrial Outer Membrane]; transporter: ERMES COMPLEX (MMM1, MDM12, MDM10, MDM34)
6. PA(12:0/14:1(9Z)) + Cytidine triphosphate + Hydrogen Ion => CDP-DG(12:0/14:1(9Z)) + Pyrophosphate; catalysed by Phosphatidate cytidylyltransferase (CDS1, TAM41); EC 2.7.7.41
7. CDP-DG(12:0/14:1(9Z)) + Glycerol 3-phosphate => Cytidine monophosphate + PGP(16:0/16:0) + Hydrogen Ion; catalysed by CDP-diacylglycerol--glycerol-3-phosphate 3-phosphatidyltransferase (PGS1); EC 2.7.8.5
8. Water + PGP(16:0/16:0) => PG(16:0/16:0) + Phosphate; catalysed by Phosphatidylglycerophosphatase GEP4, mitochondrial (GEP4); EC 3.1.3.27
9. PG(16:0/16:0) + CDP-DG(14:1(9Z)/24:1(11Z)) => Cytidine monophosphate + Hydrogen Ion + CL(12:0/14:1(9Z)/14:1(9Z)/24:1(11Z)); catalysed by Cardiolipin synthase (CMP-forming) (CRD1); EC 2.7.8.41
10. CL(12:0/14:1(9Z)/14:1(9Z)/24:1(11Z)) => CL(12:0/14:1(9Z)/14:1(9Z)/24:1(11Z)) (the change is not specified)
11. CL(12:0/14:1(9Z)/14:1(9Z)/24:1(11Z)) => 1-MLCL(0:0/12:0/14:1(9Z)/14:1(9Z)); catalysed by lipase Cldp1 (CENPK1137D_3078)
12. 1-MLCL(0:0/12:0/14:1(9Z)/14:1(9Z)) => 2-MLCL(12:0/14:1(9Z)/14:1(9Z)/0:0)
13. 2-MLCL(12:0/14:1(9Z)/14:1(9Z)/0:0) => 2-MLCL(12:0/14:1(9Z)/14:1(9Z)/0:0) (the change is not specified)
14. 2-MLCL(12:0/14:1(9Z)/14:1(9Z)/0:0) => CL(12:0/14:1(9Z)/14:1(9Z)/24:1(11Z)); catalysed by transacylase Taz1p (CENPK1137D_1833)

## References
PMID 8196651, PMID 7961476, PMID 15210723, PMID 7476212, PMID 8789261, PMID 9169874, PMID 11544256, PMID 8196765, PMID 24374639, PMID 7608137, PMID 1332308, PMID 8972579, PMID 8203164

Pathway: Cardiolipin Biosynthesis CL(12:0/14:1(9Z)/14:1(9Z)/24:1(11Z)) (SMP0005805, PW006603)